Pathway: Metabolic pathways - Burkholderia arboris (part 8 of 11)
KEGG pathway bari01100
Organism: Burkholderia arboris (Prokaryotes > Bacteria > Betaproteobacteria > Burkholderia)
The steps and any description are KEGG's general ones. This genome's genes are matched to them by orthology.

Further reactions:
* Glycine <=> L-2-Amino-3-oxobutanoic acid. Acetyl-CoA + Glycine <=> CoA + L-2-Amino-3-oxobutanoic acid (R00371, EC 2.3.1.29). Catalysed by glycine C-acetyltransferase: NLX30_22855.
* Glycine <=> L-Threonine. L-Threonine <=> Glycine + Acetaldehyde (R00751, EC 4.1.2.48). Catalysed by threonine aldolase: ltaE (NLX30_23855).
* L-Threonine <=> L-2-Amino-3-oxobutanoic acid. L-Threonine + NAD+ <=> L-2-Amino-3-oxobutanoic acid + NADH + H+ (R01465, EC 1.1.1.103). Catalysed by threonine 3-dehydrogenase: tdh (NLX30_22850).
* Ammonia <=> Hydroxylamine. Ammonia + NAD+ + H2O <=> Hydroxylamine + NADH + H+ (R00143, EC 1.7.99.1). Catalysed by hydroxylamine reductase: hcp (NLX30_28215).
* alpha-Aminopropiononitrile <=> Alanine. alpha-Aminopropiononitrile + 2 H2O <=> Alanine + Ammonia (R03542, EC 3.5.5.1). Catalysed by nitrilase: NLX30_03385.
* gamma-Amino-gamma-cyanobutanoate <=> Glutamate. gamma-Amino-gamma-cyanobutanoate + 2 H2O <=> Glutamate + Ammonia (R01887, EC 3.5.5.1). Catalysed by nitrilase: NLX30_03385.
* L-Aspartate <=> D-Aspartate (R00491, EC 5.1.1.13). Catalysed by aspartate racemase: NLX30_36150.
* Acetate <=> Acetyl adenylate. ATP + Acetate <=> Diphosphate + Acetyl adenylate (R00316, EC 6.2.1.1). Catalysed by acetyl-CoA synthetase: NLX30_06790, acs, NLX30_26350, NLX30_34335, NLX30_37205.
* Acetyl adenylate <=> Acetyl-CoA. Acetyl adenylate + CoA <=> AMP + Acetyl-CoA (R00236, EC 6.2.1.1). Catalysed by acetyl-CoA synthetase: NLX30_06790, acs, NLX30_26350, NLX30_34335, NLX30_37205.
* Acetaldehyde <=> Acetate. Acetaldehyde + NAD+ + H2O <=> Acetate + NADH + H+ (R00710, EC 1.2.1.3). Catalysed by aldehyde dehydrogenase (NAD+): NLX30_10330, NLX30_14250, NLX30_35435, NLX30_37175, NLX30_37305, NLX30_37470.
* Acetaldehyde <=> Acetate. Acetaldehyde + NADP+ + H2O <=> Acetate + NADPH + H+ (R00711, EC 1.2.1.-). Catalysed by aldehyde dehydrogenase: NLX30_00660.
* Phosphonoacetaldehyde <=> Phosphonoacetate. Phosphonoacetaldehyde + NAD+ + H2O <=> Phosphonoacetate + NADH + H+ (R04251, EC 1.2.1.-). Catalysed by phosphonoacetaldehyde dehydrogenase: phnY (NLX30_17955), phnY (NLX30_24645).
* Phosphonoacetate <=> Acetate. Phosphonoacetate + H2O <=> Acetate + Orthophosphate (R00318, EC 3.11.1.2). Catalysed by phosphonoacetate hydrolase: phnA (NLX30_17960), phnA (NLX30_24640).
* Methylglyoxal <=> Pyruvate. Methylglyoxal + NAD+ + H2O <=> Pyruvate + NADH + H+ (R00203, EC 1.2.1.22). Catalysed by lactaldehyde dehydrogenase / glycolaldehyde dehydrogenase: aldA.
* Pyruvate <=> (R)-Lactate. (R)-Lactate + 2 Ferricytochrome c <=> Pyruvate + 2 Ferrocytochrome c + 2 H+ (R00197, EC 1.1.2.4). Catalysed by D-lactate dehydrogenase (cytochrome): NLX30_03550.
* Acetyl phosphate <=> Acetate. Acetyl phosphate + H2O <=> Acetate + Orthophosphate (R00317, EC 3.6.1.7). Catalysed by acylphosphatase: NLX30_23480.
* Pyruvate <=> Acetyl-CoA. Pyruvate + CoA + NAD+ <=> Acetyl-CoA + CO2 + NADH + H+ (R00209, EC 1.2.1.104). Catalysed by pyruvate dehydrogenase E1 component: aceE (NLX30_12490), mdeB (NLX30_21230), aceE (NLX30_27745), mdeB (NLX30_28690); dihydrolipoyl dehydrogenase: lpdA; pyruvate dehydrogenase E2 component (dihydrolipoyllysine-residue acetyltransferase): NLX30_10825, aceF (NLX30_12485), aceF (NLX30_28695).
* Pyruvate <=> (R)-Lactate. (R)-Lactate + NAD+ <=> Pyruvate + NADH + H+ (R00704, EC 1.1.1.28). Catalysed by D-lactate dehydrogenase: NLX30_04045.
* Pyruvate <=> L-Cysteine. L-Cysteine + H2O <=> Hydrogen sulfide + Pyruvate + Ammonia (R00782, EC 4.4.1.13). Catalysed by cysteine-S-conjugate beta-lyase: NLX30_10520, metC.
* L-Cystine <=> Thiocysteine. L-Cystine + H2O <=> Pyruvate + Ammonia + Thiocysteine (R02408, EC 4.4.1.13). Catalysed by cysteine-S-conjugate beta-lyase: NLX30_10520, metC.
* Pyruvate <=> D-Alanine. D-Alanine + 2-Oxoglutarate <=> Pyruvate + D-Glutamate (R01148, EC 2.6.1.21). Catalysed by D-alanine transaminase: NLX30_16675.
* D-Alanine <=> D-Alanyl-D-alanine. ATP + 2 D-Alanine <=> ADP + Orthophosphate + D-Alanyl-D-alanine (R01150, EC 6.3.2.4). Catalysed by D-alanine-D-alanine ligase: NLX30_02665.
* Pyruvate <=> D-Alanine. D-Amino acid + Pyruvate <=> 2-Oxo acid + D-Alanine (R01344, EC 2.6.1.21). Catalysed by D-alanine transaminase: NLX30_16675.
* Pyruvate <=> Mercaptopyruvate. Mercaptopyruvate + Thioredoxin <=> Hydrogen sulfide + Pyruvate + Thioredoxin disulfide (R03105, EC 2.8.1.2). Catalysed by thiosulfate/3-mercaptopyruvate sulfurtransferase: NLX30_33935.
* L-Cysteine <=> D-Cysteine (R00903, EC 5.1.1.10). Catalysed by amino-acid racemase: NLX30_12520.
* Pyruvate <=> Acetate. Pyruvate + Ubiquinone + H2O <=> Acetate + Ubiquinol + CO2 (R03145, EC 1.2.5.1). Catalysed by pyruvate dehydrogenase (quinone): poxB (NLX30_21220).
* L-Cysteine + [Enzyme]-cysteine <=> [Enzyme]-S-sulfanylcysteine. [Enzyme]-cysteine + L-Cysteine <=> [Enzyme]-S-sulfanylcysteine + L-Alanine (R07460, EC 2.8.1.7). Catalysed by cysteine desulfurase: NLX30_12430, NLX30_19075, NLX30_20680.
* Sulfoacetaldehyde <=> Acetyl phosphate. Sulfoacetaldehyde + Orthophosphate <=> Acetyl phosphate + Sulfite (R05651, EC 2.3.3.15). Catalysed by sulfoacetaldehyde acetyltransferase: xsc (NLX30_32765).
* Taurine <=> Sulfoacetaldehyde. Taurine + H2O + 2 Ferricytochrome c <=> Sulfoacetaldehyde + Ammonia + 2 Ferrocytochrome c + 2 H+ (R01685, EC 1.4.2.-). Catalysed by taurine dehydrogenase small subunit: NLX30_32760; taurine dehydrogenase large subunit: NLX30_32815.
* Phosphoenolpyruvate <=> Pyruvate. Nucleoside triphosphate + Pyruvate <=> NDP + Phosphoenolpyruvate (R02320, EC 2.7.1.40). Catalysed by pyruvate kinase: pyk.
* Oxaloacetate <=> L-Aspartate. L-Aspartate + H2O + Oxygen <=> Oxaloacetate + Ammonia + Hydrogen peroxide (R00357, EC 1.4.3.16). Catalysed by L-aspartate oxidase: nadB.
* Glyoxylate <=> Glycolate. Glycolate + NAD+ <=> Glyoxylate + NADH + H+ (R00717, EC 1.1.1.29). Catalysed by glycerate dehydrogenase: NLX30_09815.
* 2-Oxoglutarate <=> Succinyl-CoA. 2-Oxoglutarate + CoA + NAD+ <=> Succinyl-CoA + CO2 + NADH + H+ (R08549, EC 1.2.1.105). Catalysed by 2-oxoglutarate dehydrogenase E1 component: NLX30_08085; dihydrolipoyl dehydrogenase: lpdA; 2-oxoglutarate dehydrogenase E2 component (dihydrolipoamide succinyltransferase): odhB.
* D-Glutamate <=> D-Glutamine. D-Glutamine + H2O <=> D-Glutamate + Ammonia (R01579, EC 3.5.1.2). Catalysed by glutaminase: NLX30_26515.
* L-Glutamine <=> D-Glutamine (R00579, EC 5.1.1.10). Catalysed by amino-acid racemase: NLX30_12520.
* (3S)-Citramalyl-CoA <=> (S)-2-Methylmalate. Succinyl-CoA + (S)-2-Methylmalate <=> Succinate + (3S)-Citramalyl-CoA (R03154, EC 2.8.3.22). Catalysed by itaconate CoA-transferase: NLX30_37335.
* trans,trans-Farnesyl diphosphate <=> Squalene. 2 trans,trans-Farnesyl diphosphate + NADPH + H+ <=> Squalene + 2 Diphosphate + NADP+ (R06223, EC 2.5.1.21). Catalysed by farnesyl-diphosphate farnesyltransferase: NLX30_31615.
* Long-chain acyl-[acyl-carrier protein] <=> 5'-Methylthioadenosine. Acyl-[acyl-carrier protein] + S-Adenosyl-L-methionine <=> Acyl-carrier protein + 5'-Methylthioadenosine + N-Acyl-L-homoserine lactone (R08940, EC 2.3.1.184). Catalysed by acyl homoserine lactone synthase: NLX30_27865.
* Succinate semialdehyde <=> 2,4-Dihydroxyhept-2-enedioate. Succinate semialdehyde + Pyruvate <=> 2,4-Dihydroxyhept-2-enedioate (R01647, EC 4.1.2.52). Catalysed by 4-hydroxy-2-oxoheptanedioate aldolase: hpaI (NLX30_31740).
* 2-Hydroxy-2,4-pentadienoate <=> 2-Hydroxy-6-oxonona-2,4-diene-1,9-dioate. 2-Hydroxy-2,4-pentadienoate + Succinate <=> 2-Hydroxy-6-oxonona-2,4-diene-1,9-dioate + H2O (R02603, EC 3.7.1.14). Catalysed by 2-hydroxy-6-oxonona-2,4-dienedioate hydrolase: NLX30_34990.
* 2-Methylpropanoyl-CoA <=> 2-Methylprop-2-enoyl-CoA. 2-Methylpropanoyl-CoA + Acceptor <=> 2-Methylprop-2-enoyl-CoA + Reduced acceptor (R02661, EC 1.3.8.7). Catalysed by acyl-CoA dehydrogenase: NLX30_09660, NLX30_22045, NLX30_31870, NLX30_35900, NLX30_37355, NLX30_37390.
* 2-Methylprop-2-enoyl-CoA <=> (S)-3-Hydroxyisobutyryl-CoA. 2-Methylprop-2-enoyl-CoA + H2O <=> (S)-3-Hydroxyisobutyryl-CoA (R04224, EC 4.2.1.17). Catalysed by enoyl-CoA hydratase: NLX30_02555.
* (S)-3-Hydroxyisobutyrate <=> (S)-Methylmalonate semialdehyde. (S)-3-Hydroxyisobutyrate + NAD+ <=> (S)-Methylmalonate semialdehyde + NADH + H+ (R05066, EC 1.1.1.31). Catalysed by 3-hydroxyisobutyrate dehydrogenase: NLX30_11580, mmsB (NLX30_26360), mmsB (NLX30_32950).
* (S)-Methylmalonate semialdehyde <=> Propanoyl-CoA. (S)-Methylmalonate semialdehyde + CoA + NAD+ <=> Propanoyl-CoA + CO2 + NADH + H+ (R00935, EC 1.2.1.27). Catalysed by malonate-semialdehyde dehydrogenase (acetylating) / methylmalonate-semialdehyde dehydrogenase: NLX30_07710, NLX30_26355, NLX30_31385, NLX30_32945.
* (S)-Methylmalonate semialdehyde <=> Methylmalonate. (S)-Methylmalonate semialdehyde + NAD+ + H2O <=> Methylmalonate + NADH + H+ (R03869, EC 1.2.1.3). Catalysed by aldehyde dehydrogenase (NAD+): NLX30_10330, NLX30_14250, NLX30_35435, NLX30_37175, NLX30_37305, NLX30_37470.
* (S)-Methylmalonate semialdehyde <=> L-3-Aminoisobutanoate. L-Alanine + (S)-Methylmalonate semialdehyde <=> Pyruvate + L-3-Aminoisobutanoate (R04187, EC 2.6.1.18). Catalysed by beta-alanine--pyruvate transaminase: NLX30_31390.
* 2-Methylpropanoyl-CoA <=> [Dihydrolipoyllysine-residue (2-methylpropanoyl)transferase] S-(2-methylpropanoyl)dihydrolipoyllysine. 2-Methylpropanoyl-CoA + Enzyme N6-(dihydrolipoyl)lysine <=> CoA + [Dihydrolipoyllysine-residue (2-methylpropanoyl)transferase] S-(2-methylpropanoyl)dihydrolipoyllysine (R02662, EC 2.3.1.168). Catalysed by 2-oxoisovalerate dehydrogenase E2 component (dihydrolipoyl transacylase): NLX30_06375.
* D-Phenylalanine <=> Phenylpyruvate. D-Phenylalanine + H2O + Quinone <=> Phenylpyruvate + Ammonia + Hydroquinone (R01374, EC 1.4.5.1). Catalysed by D-amino-acid dehydrogenase: NLX30_01880, NLX30_05420.
* Phenylpyruvate <=> 2-Hydroxyphenylacetate. Phenylpyruvate + Oxygen <=> 2-Hydroxyphenylacetate + CO2 (R01372, EC 1.13.11.27). Catalysed by 4-hydroxyphenylpyruvate dioxygenase: hppD, NLX30_30900.
* D-Phenylalanine <=> Phenylpyruvate. D-Phenylalanine + 2-Oxoglutarate <=> Phenylpyruvate + D-Glutamate (R01582, EC 2.6.1.21). Catalysed by D-alanine transaminase: NLX30_16675.
* 2-Phenylacetamide <=> Phenylacetic acid. 2-Phenylacetamide + H2O <=> Phenylacetic acid + Ammonia (R02540, EC 3.5.1.4). Catalysed by amidase: NLX30_01120, NLX30_15480, NLX30_19570, NLX30_20210, NLX30_28260, NLX30_32050, NLX30_34925, NLX30_37605.
* Phenylacetic acid <=> Phenylacetaldehyde. Phenylacetaldehyde + NAD+ + H2O <=> Phenylacetic acid + NADH + H+ (R02536, EC 1.2.1.39). Catalysed by phenylacetaldehyde dehydrogenase: NLX30_20605, NLX30_22685, NLX30_25775, NLX30_27520.
* Benzene-1,2,4-triol <=> 2-Maleylacetate. Benzene-1,2,4-triol + Oxygen <=> 2-Maleylacetate (R03891, EC 1.13.11.37). Catalysed by hydroxyquinol 1,2-dioxygenase: NLX30_07015.
* Benzene-1,2,4-triol <=> 3-Hydroxy-cis,cis-muconate. Benzene-1,2,4-triol + Oxygen <=> 3-Hydroxy-cis,cis-muconate (R04061, EC 1.13.11.37). Catalysed by hydroxyquinol 1,2-dioxygenase: NLX30_07015.
* 2,5-Dihydroxybenzoate <=> Maleylpyruvate. 2,5-Dihydroxybenzoate + Oxygen <=> Maleylpyruvate (R02656, EC 1.13.11.4). Catalysed by gentisate 1,2-dioxygenase: gtdA (NLX30_32285).
* 3-Fumarylpyruvate <=> Fumarate + Pyruvate. 3-Fumarylpyruvate + H2O <=> Fumarate + Pyruvate (R01085, EC 3.7.1.20). Catalysed by fumarylpyruvate hydrolase: NLX30_29675, NLX30_32280.
* L-Phenylalanine <=> N-Acetyl-L-phenylalanine. Acetyl-CoA + L-Phenylalanine <=> CoA + N-Acetyl-L-phenylalanine (R00693, EC 2.3.1.53). Catalysed by L-phenylalanine/L-methionine N-acetyltransferase: NLX30_23555.
* L-Phenylalanine <=> 2-Phenylacetamide. L-Phenylalanine + Oxygen <=> 2-Phenylacetamide + CO2 (R00698, EC 1.11.1.21). Catalysed by catalase-peroxidase: katG (NLX30_03505).
* L-Phenylalanine <=> L-Tyrosine. Tetrahydrobiopterin + L-Phenylalanine + Oxygen <=> Dihydrobiopterin + L-Tyrosine + H2O (R01795, EC 1.14.16.1). Catalysed by phenylalanine-4-hydroxylase: phhA (NLX30_00400).
* 4-Hydroxyphenylacetaldehyde <=> 4-Hydroxyphenylacetate. 4-Hydroxyphenylacetaldehyde + NAD+ + H2O <=> 4-Hydroxyphenylacetate + NADH + H+ (R02695, EC 1.2.1.39). Catalysed by phenylacetaldehyde dehydrogenase: NLX30_20605, NLX30_22685, NLX30_25775, NLX30_27520.
* 4-Hydroxyphenylacetate <=> 3,4-Dihydroxyphenylacetate. 4-Hydroxyphenylacetate + Oxygen + NADH + H+ <=> 3,4-Dihydroxyphenylacetate + NAD+ + H2O (R02698, EC 1.14.14.9). Catalysed by 4-hydroxyphenylacetate 3-monooxygenase: NLX30_19065; flavin reductase (NADH): hpaC.
* Mandelonitrile <=> Prunasin. Prunasin + H2O <=> Mandelonitrile + D-Glucose (R02558, EC 3.2.1.21). Catalysed by beta-glucosidase: NLX30_31980.
* Prunasin <=> Amygdalin. Prunasin + D-Glucose <=> Amygdalin + H2O (R02985, EC 3.2.1.21). Catalysed by beta-glucosidase: NLX30_31980.
* Quercetin <=> Isoquercitrin. Isoquercitrin + H2O <=> Quercetin + beta-D-Glucose (R13065, EC 3.2.1.21). Catalysed by beta-glucosidase: NLX30_31980.
* Feruloyl-CoA <=> 4-Hydroxy-3-methoxyphenyl-beta-hydroxypropanoyl-CoA. Feruloyl-CoA + H2O <=> 4-Hydroxy-3-methoxyphenyl-beta-hydroxypropanoyl-CoA (R05772, EC 4.1.2.61). Catalysed by feruloyl-CoA hydratase/lyase: NLX30_23165.
* 4-Hydroxy-3-methoxyphenyl-beta-hydroxypropanoyl-CoA <=> 4-Hydroxy-3-methoxy-benzaldehyde. 4-Hydroxy-3-methoxyphenyl-beta-hydroxypropanoyl-CoA <=> 4-Hydroxy-3-methoxy-benzaldehyde + Acetyl-CoA (R05773, EC 4.1.2.61). Catalysed by feruloyl-CoA hydratase/lyase: NLX30_23165.
* 4-Hydroxy-3-methoxy-benzaldehyde <=> Vanillate. 4-Hydroxy-3-methoxy-benzaldehyde + NAD+ + H2O <=> Vanillate + NADH + H+ (R05699, EC 1.2.1.67). Catalysed by vanillin dehydrogenase: NLX30_23170.
* Ferulate <=> Feruloyl-CoA. Ferulate + CoA + ATP <=> Feruloyl-CoA + Products of ATP breakdown (R05744, EC 6.2.1.34). Catalysed by trans-feruloyl-CoA synthase: NLX30_23175.
* 4-Coumaryl alcohol <=> p-Hydroxyphenyl lignin (R04007, EC 1.11.1.21). Catalysed by catalase-peroxidase: katG.
* Coniferyl alcohol <=> Guaiacyl lignin (R02596, EC 1.11.1.21). Catalysed by catalase-peroxidase: katG.
* Sinapyl alcohol <=> Syringyl lignin (R03919, EC 1.11.1.21). Catalysed by catalase-peroxidase: katG.
* Itaconate <=> Itaconyl-CoA. ATP + Itaconate + CoA <=> ADP + Orthophosphate + Itaconyl-CoA (R02404, EC 6.2.1.5). Catalysed by succinyl-CoA synthetase alpha subunit: sucD; succinyl-CoA synthetase beta subunit: sucC.
* Itaconate <=> Itaconyl-CoA. Succinyl-CoA + Itaconate <=> Succinate + Itaconyl-CoA (R02407, EC 2.8.3.-). Catalysed by itaconate CoA-transferase: NLX30_37335.
* 2-Aminomuconate <=> gamma-Oxalocrotonate. 2-Aminomuconate + H2O <=> gamma-Oxalocrotonate + Ammonia (R03887, EC 3.5.99.5). Catalysed by 2-aminomuconate deaminase: NLX30_35155.
* Glycerone phosphate <=> Methylglyoxal. Glycerone phosphate <=> Methylglyoxal + Orthophosphate (R01016, EC 4.2.3.3). Catalysed by methylglyoxal synthase: NLX30_13405.
* 2-Deoxy-5-keto-D-gluconic acid 6-phosphate <=> 2-Deoxy-5-keto-D-gluconic acid. 2-Deoxy-5-keto-D-gluconic acid + ATP <=> 2-Deoxy-5-keto-D-gluconic acid 6-phosphate + ADP (R05661, EC 2.7.1.92). Catalysed by 5-dehydro-2-deoxygluconokinase: iolC (NLX30_07665).
* D-Ribulose 5-phosphate <=> D-Ribulose. ATP + D-Ribulose <=> ADP + D-Ribulose 5-phosphate (R01526, EC 2.7.1.16). Catalysed by ribulokinase: NLX30_27285.
* GTP <=> Guanosine 3'-diphosphate 5'-triphosphate. ATP + GTP <=> AMP + Guanosine 3'-diphosphate 5'-triphosphate (R00429, EC 2.7.6.5). Catalysed by GTP pyrophosphokinase: NLX30_07900; GTP diphosphokinase / guanosine-3',5'-bis(diphosphate) 3'-diphosphatase: NLX30_04950, NLX30_34430.
* Guanosine 3'-diphosphate 5'-triphosphate <=> Guanosine 3',5'-bis(diphosphate). Guanosine 3'-diphosphate 5'-triphosphate + H2O <=> Guanosine 3',5'-bis(diphosphate) + Orthophosphate (R03409, EC 3.6.1.11, 3.6.1.40). Catalysed by exopolyphosphatase / guanosine-5'-triphosphate,3'-diphosphate pyrophosphatase: ppx (NLX30_06745).
* Guanosine 3',5'-bis(diphosphate) <=> GDP. Guanosine 3',5'-bis(diphosphate) + H2O <=> GDP + Diphosphate (R00336, EC 3.1.7.2). Catalysed by GTP diphosphokinase / guanosine-3',5'-bis(diphosphate) 3'-diphosphatase: NLX30_04950, NLX30_34430.
* GDP <=> GTP. GTP + Pyruvate <=> GDP + Phosphoenolpyruvate (R00430, EC 2.7.1.40). Catalysed by pyruvate kinase: pyk.
* Guanine <=> GMP. GMP + Diphosphate <=> Guanine + 5-Phospho-alpha-D-ribose 1-diphosphate (R01229, EC 2.4.2.8). Catalysed by hypoxanthine phosphoribosyltransferase: NLX30_02805.
* Xanthine <=> Xanthosine 5'-phosphate. Xanthosine 5'-phosphate + Diphosphate <=> Xanthine + 5-Phospho-alpha-D-ribose 1-diphosphate (R02142, EC 2.4.2.8). Catalysed by hypoxanthine phosphoribosyltransferase: NLX30_02805.
* Xanthosine 5'-phosphate <=> Xanthosine. Xanthosine 5'-phosphate + H2O <=> Xanthosine + Orthophosphate (R02719, EC 3.1.3.5). Catalysed by 5'/3'-nucleotidase: surE.
* Xanthosine <=> Xanthine. Xanthosine + Orthophosphate <=> Xanthine + alpha-D-Ribose 1-phosphate (R02297, EC 2.4.2.1). Catalysed by purine/pyrimidine-nucleoside phosphorylase: NLX30_29520.
* dGTP <=> dGMP. dGTP + H2O <=> dGMP + Diphosphate (R01855, EC 3.6.1.-). Catalysed by XTP/dITP diphosphohydrolase: rdgB (NLX30_04925).
* dGTP <=> Deoxyguanosine. dGTP + H2O <=> Deoxyguanosine + Triphosphate (R01856, EC 3.1.5.1). Catalysed by dGTPase: NLX30_01810.
* Deoxyguanosine <=> dGMP. dGMP + H2O <=> Deoxyguanosine + Orthophosphate (R01968, EC 3.1.3.5). Catalysed by 5'/3'-nucleotidase: surE.
* Dihydrofolate <=> Folate. Dihydrofolate + NAD+ <=> Folate + NADH + H+ (R02235, EC 1.5.1.3). Catalysed by dihydrofolate reductase: NLX30_05510.
* Folate <=> Tetrahydrofolate. Tetrahydrofolate + 2 NAD+ <=> Folate + 2 NADH + 2 H+ (R00937, EC 1.5.1.3). Catalysed by dihydrofolate reductase: NLX30_05510.
* Tetrahydrofolate <=> 10-Formyltetrahydrofolate. 10-Formyltetrahydrofolate + H2O <=> Formate + Tetrahydrofolate (R00944, EC 3.5.1.10). Catalysed by formyltetrahydrofolate deformylase: purU (NLX30_16105), purU (NLX30_25665).
* Folinic acid <=> 5,10-Methenyltetrahydrofolate. ATP + Folinic acid + H+ <=> ADP + Orthophosphate + 5,10-Methenyltetrahydrofolate (R02301, EC 6.3.3.2). Catalysed by 5-formyltetrahydrofolate cyclo-ligase: NLX30_17400.
* Tetrahydrofolate <=> 10-Formyltetrahydrofolate. L-Methionyl-tRNA + 10-Formyltetrahydrofolate <=> Tetrahydrofolate + N-Formylmethionyl-tRNA (R03940, EC 2.1.2.9). Catalysed by methionyl-tRNA formyltransferase: NLX30_10945, fmt (NLX30_17875).
* Tetrahydrofolate <=> 5,10-Methenyltetrahydrofolate. 5'-Phosphoribosylglycinamide + 5,10-Methenyltetrahydrofolate + H2O <=> 5'-Phosphoribosyl-N-formylglycinamide + Tetrahydrofolate (R04326, EC 2.1.2.2). Catalysed by phosphoribosylglycinamide formyltransferase 1: purN.
* Folate <=> Tetrahydrofolate. Tetrahydrofolate + 2 NADP+ <=> Folate + 2 NADPH + 2 H+ (R00940, EC 1.5.1.3). Catalysed by dihydrofolate reductase: NLX30_05510.
* Dihydrofolate <=> Folate. Dihydrofolate + NADP+ <=> Folate + NADPH + H+ (R02236, EC 1.5.1.3). Catalysed by dihydrofolate reductase: NLX30_05510.
* L-Methionine <=> Methanethiol. O-Acetyl-L-homoserine + Methanethiol <=> L-Methionine + Acetate (R00651, EC 2.5.1.49). Catalysed by O-acetylhomoserine (thiol)-lyase: NLX30_19120.
* Methanethiol <=> Hydrogen sulfide. Methanethiol + Oxygen + H2O <=> Hydrogen sulfide + Formaldehyde + Hydrogen peroxide (R01851, EC 1.8.3.4). Catalysed by methanethiol oxidase: NLX30_15055.
* Thiosulfate <=> Sulfite. Thiosulfate + Cyanide ion <=> Sulfite + Thiocyanate (R01931, EC 2.8.1.1). Catalysed by thiosulfate/3-mercaptopyruvate sulfurtransferase: NLX30_33935.
* P1,P4-Bis(5'-adenosyl)tetraphosphate <=> ADP. P1,P4-Bis(5'-adenosyl)tetraphosphate + H2O <=> 2 ADP (R00125, EC 3.6.1.41). Catalysed by bis(5'-nucleosyl)-tetraphosphatase (symmetrical): NLX30_04290.
* AMP <=> Adenine. AMP + H2O <=> Adenine + D-Ribose 5-phosphate (R00182, EC 3.2.2.4). Catalysed by AMP nucleosidase: NLX30_33985.
* AMP <=> Adenosine. ATP + Adenosine <=> ADP + AMP (R00185, EC 2.7.1.20). Catalysed by adenosine kinase: NLX30_02855.
* Adenosine <=> Adenine. Adenosine + Orthophosphate <=> Adenine + alpha-D-Ribose 1-phosphate (R01561, EC 2.4.2.1). Catalysed by purine-nucleoside/S-methyl-5'-thioadenosine phosphorylase / adenosine deaminase: pgeF; purine/pyrimidine-nucleoside phosphorylase: NLX30_29520.
* AMP <=> Adenine. AMP + Diphosphate <=> Adenine + 5-Phospho-alpha-D-ribose 1-diphosphate (R00190, EC 2.4.2.7). Catalysed by adenine phosphoribosyltransferase: NLX30_16120.
* 3',5'-Cyclic AMP <=> AMP. 3',5'-Cyclic AMP + H2O <=> AMP (R00191, EC 3.1.4.53). Catalysed by 3',5'-cyclic-AMP phosphodiesterase: NLX30_06260.
* dATP <=> dADP. dATP + Pyruvate <=> dADP + Phosphoenolpyruvate (R01138, EC 2.7.1.40). Catalysed by pyruvate kinase: pyk.
* dADP <=> dAMP. ATP + dAMP <=> ADP + dADP (R01547, EC 2.7.4.3). Catalysed by adenylate kinase: adk.
* dAMP <=> Deoxyadenosine. dAMP + H2O <=> Deoxyadenosine + Orthophosphate (R02088, EC 3.1.3.5). Catalysed by 5'/3'-nucleotidase: surE.
* Sulfite <=> Sulfate. Sulfite + Quinone + H2O <=> Sulfate + Hydroquinone (R11487, EC 1.8.5.6). Catalysed by sulfite dehydrogenase (quinone) subunit SoeA: NLX30_32805; sulfite dehydrogenase (quinone) subunit SoeB: NLX30_32800; sulfite dehydrogenase (quinone) subunit SoeC: NLX30_32795.
* Dimethyl sulfone <=> Methanesulfonic acid. Dimethyl sulfone + 2 Reduced FMN + 2 Oxygen <=> Methanesulfonic acid + Formaldehyde + 2 FMN + 2 H2O (R10203, EC 1.14.14.35). Catalysed by dimethylsulfone monooxygenase: sfnG (NLX30_34810).
* Methanesulfonic acid <=> Sulfite. Methanesulfonic acid + Reduced FMN + Oxygen <=> FMN + Sulfite + H2O + Formaldehyde (R10206, EC 1.14.14.34, 1.14.14.5). Catalysed by FMN reductase: NLX30_25070, msuE (NLX30_34805); alkanesulfonate monooxygenase: ssuD (NLX30_08385), NLX30_20110, NLX30_30485, NLX30_31645.
* L-Methionine <=> Methanethiol. L-Methionine + H2O <=> Methanethiol + Ammonia + 2-Oxobutanoate (R00654, EC 4.4.1.11). Catalysed by methionine-gamma-lyase: NLX30_20985.
* L-Methionine <=> L-Methionine S-oxide. L-Methionine + Thioredoxin disulfide + H2O <=> L-Methionine S-oxide + Thioredoxin (R02025, EC 1.8.4.14). Catalysed by L-methionine (R)-S-oxide reductase: NLX30_05875.
* Cob(I)yrinate a,c diamide <=> Adenosyl cobyrinate a,c diamide. Cob(I)yrinate a,c diamide + ATP <=> Adenosyl cobyrinate a,c diamide + Triphosphate (R05220, EC 2.5.1.17). Catalysed by cob(I)alamin adenosyltransferase: NLX30_03555; cob(I)alamin adenosyltransferase: cobO.
* 1-(5'-Phosphoribosyl)-5-amino-4-imidazolecarboxamide <=> 5-Amino-4-imidazolecarboxyamide. 1-(5'-Phosphoribosyl)-5-amino-4-imidazolecarboxamide + Diphosphate <=> 5-Amino-4-imidazolecarboxyamide + 5-Phospho-alpha-D-ribose 1-diphosphate (R04378, EC 2.4.2.7). Catalysed by adenine phosphoribosyltransferase: NLX30_16120.
* Hypoxanthine <=> Adenine. Adenine + H2O <=> Hypoxanthine + Ammonia (R01244, EC 3.5.4.2). Catalysed by adenine deaminase: NLX30_30245; adenine deaminase: NLX30_05075.
* IMP <=> Hypoxanthine. IMP + Diphosphate <=> Hypoxanthine + 5-Phospho-alpha-D-ribose 1-diphosphate (R01132, EC 2.4.2.8). Catalysed by hypoxanthine phosphoribosyltransferase: NLX30_02805.
* Dimethylallyl diphosphate <=> tRNA containing 6-isopentenyladenosine. Dimethylallyl diphosphate + tRNA adenine <=> Diphosphate + tRNA containing 6-isopentenyladenosine (R01122, EC 2.5.1.75). Catalysed by tRNA dimethylallyltransferase: miaA (NLX30_03710).
* 3-Methyl-2-oxobutanoic acid <=> L-Valine. L-Valine + Pyruvate <=> 3-Methyl-2-oxobutanoic acid + L-Alanine (R01215, EC 2.6.1.66). Catalysed by alanine-synthesizing transaminase: NLX30_10915.
* 3-Methyl-2-oxobutanoic acid <=> [Dihydrolipoyllysine-residue (2-methylpropanoyl)transferase] S-(2-methylpropanoyl)dihydrolipoyllysine. 3-Methyl-2-oxobutanoic acid + Enzyme N6-(lipoyl)lysine <=> [Dihydrolipoyllysine-residue (2-methylpropanoyl)transferase] S-(2-methylpropanoyl)dihydrolipoyllysine + CO2 (R01701, EC 1.2.4.4). Catalysed by 2-oxoisovalerate dehydrogenase E1 component subunit alpha: NLX30_06365; 2-oxoisovalerate dehydrogenase E1 component subunit beta: NLX30_06370.
* 2-Oxobutanoate <=> 2-(alpha-Hydroxypropyl)thiamine diphosphate. 2-Oxobutanoate + Thiamin diphosphate <=> 2-(alpha-Hydroxypropyl)thiamine diphosphate + CO2 (R10996, EC 1.2.4.4). Catalysed by 2-oxoisovalerate dehydrogenase E1 component subunit alpha: NLX30_06365; 2-oxoisovalerate dehydrogenase E1 component subunit beta: NLX30_06370.
* 2-(alpha-Hydroxypropyl)thiamine diphosphate <=> Enzyme N6-(S-propyldihydrolipoyl)lysine. 2-(alpha-Hydroxypropyl)thiamine diphosphate + Enzyme N6-(lipoyl)lysine <=> Enzyme N6-(S-propyldihydrolipoyl)lysine + Thiamin diphosphate (R10997, EC 1.2.4.4). Catalysed by 2-oxoisovalerate dehydrogenase E1 component subunit alpha: NLX30_06365; 2-oxoisovalerate dehydrogenase E1 component subunit beta: NLX30_06370.
* (S)-3-Methyl-2-oxopentanoic acid <=> [Dihydrolipoyllysine-residue (2-methylpropanoyl)transferase] S-(2-methylbutanoyl)dihydrolipoyllysine. (S)-3-Methyl-2-oxopentanoic acid + Enzyme N6-(lipoyl)lysine <=> [Dihydrolipoyllysine-residue (2-methylpropanoyl)transferase] S-(2-methylbutanoyl)dihydrolipoyllysine + CO2 (R04225, EC 1.2.4.4). Catalysed by 2-oxoisovalerate dehydrogenase E1 component subunit alpha: NLX30_06365; 2-oxoisovalerate dehydrogenase E1 component subunit beta: NLX30_06370.
* (S)-2-Methylbutanoyl-CoA <=> [Dihydrolipoyllysine-residue (2-methylpropanoyl)transferase] S-(2-methylbutanoyl)dihydrolipoyllysine. (S)-2-Methylbutanoyl-CoA + Enzyme N6-(dihydrolipoyl)lysine <=> CoA + [Dihydrolipoyllysine-residue (2-methylpropanoyl)transferase] S-(2-methylbutanoyl)dihydrolipoyllysine (R03174, EC 2.3.1.168). Catalysed by 2-oxoisovalerate dehydrogenase E2 component (dihydrolipoyl transacylase): NLX30_06375.
* D-Fructose <=> D-Fructose 6-phosphate. ATP + D-Fructose <=> ADP + D-Fructose 6-phosphate (R00760, EC 2.7.1.4). Catalysed by fructokinase: NLX30_08245, NLX30_15175, NLX30_17110.
* D-Fructose 1-phosphate <=> Glycerone phosphate. D-Fructose 1-phosphate <=> Glycerone phosphate + D-Glyceraldehyde (R02568, EC 4.1.2.13). Catalysed by fructose-bisphosphate aldolase, class II: fba.
* D-Mannose <=> D-Mannose 6-phosphate. Protein N(pi)-phospho-L-histidine + D-Mannose <=> Protein histidine + D-Mannose 6-phosphate (R02630, EC 2.7.1.191). Catalysed by mannose PTS system EIIA component: NLX30_16535.
* alpha-D-Glucose <=> beta-D-Glucose (R01602, EC 5.1.3.3). Catalysed by aldose 1-epimerase: NLX30_02975, NLX30_18845.
* beta-D-Glucose <=> beta-D-Glucose 6-phosphate. ATP + beta-D-Glucose <=> ADP + beta-D-Glucose 6-phosphate (R01600, EC 2.7.1.2). Catalysed by glucokinase: NLX30_04755.
* CTP <=> CMP. CTP + H2O <=> CMP + Diphosphate (R00515, EC 3.6.1.-). Catalysed by nucleoside triphosphate pyrophosphatase: NLX30_13450.
* CMP <=> Cytidine. CMP + H2O <=> Cytidine + Orthophosphate (R00511, EC 3.1.3.5). Catalysed by 5'/3'-nucleotidase: surE.
* Cytidine <=> Uridine. Cytidine + H2O <=> Uridine + Ammonia (R01878, EC 3.5.4.5). Catalysed by cytidine deaminase: NLX30_34280.
* Uracil <=> Cytosine. Cytosine + H2O <=> Uracil + Ammonia (R00974, EC 3.5.4.1). Catalysed by cytosine/creatinine deaminase: codA (NLX30_31290).
* Cytidine <=> Cytosine. Cytidine + Orthophosphate <=> Cytosine + alpha-D-Ribose 1-phosphate (R02296, EC 2.4.2.2). Catalysed by purine/pyrimidine-nucleoside phosphorylase: NLX30_29520.
* CDP <=> CMP. ATP + CMP <=> ADP + CDP (R00512, EC 2.7.4.25). Catalysed by CMP/dCMP kinase: cmk (NLX30_05325).
* dCTP <=> dUTP. dCTP + H2O <=> dUTP + Ammonia (R02325, EC 3.5.4.13). Catalysed by dCTP deaminase: dcd (NLX30_14325).
* dUDP <=> dUMP. ATP + dUMP <=> ADP + dUDP (R02098, EC 2.7.4.9). Catalysed by dTMP kinase: tmk.
* D-Lysine <=> 6-Amino-2-oxohexanoate. D-Lysine + 2-Oxo acid <=> 6-Amino-2-oxohexanoate + D-Amino acid (R02851, EC 2.6.1.21). Catalysed by D-alanine transaminase: NLX30_16675.
* L-Pipecolate <=> Delta1-Piperideine-2-carboxylate. L-Pipecolate + NAD+ <=> Delta1-Piperideine-2-carboxylate + NADH + H+ (R02201, EC 1.5.1.1). Catalysed by 1-piperideine-2-carboxylate/1-pyrroline-2-carboxylate reductase [NAD(P)H]: NLX30_31130.
* L-Serine <=> D-Serine (R00589, EC 5.1.1.10). Catalysed by amino-acid racemase: NLX30_12520.
* D-Serine <=> Pyruvate. D-Serine <=> Pyruvate + Ammonia (R00221, EC 4.3.1.18). Catalysed by D-serine dehydratase: NLX30_29850.
* L-Serine <=> Dehydroalanine. L-Serine <=> Dehydroalanine + H2O (R00590, EC 4.3.1.17). Catalysed by L-serine dehydratase: NLX30_00695, NLX30_25245; L-serine/L-threonine ammonia-lyase: NLX30_06495.
* L-Serine <=> 5,10-Methylenetetrahydromethanopterin. L-Serine + 5,6,7,8-Tetrahydromethanopterin <=> 5,10-Methylenetetrahydromethanopterin + Glycine + H2O (R09099, EC 2.1.2.1). Catalysed by glycine hydroxymethyltransferase: NLX30_03930, NLX30_20705, NLX30_25595.
